A KEGG organism pathway
Organism: Mannheimia varigena USDA-ARS-USMARC-1388 (Prokaryotes > Bacteria > other Gammaproteobacteria > Mannheimia)
Derived from the reference map by orthology, which does not show that the pathway is active here.

[Interactions and regulation (reference wiring, genes placed by orthology)]
  Sulfate/Thiosulfate is linked to the complex of X875_9480 [cysA] + X875_9470 [cysW] + X875_9460 [cysU] (relation type not given).
  Orthophosphate is linked to the complex of X875_12330 [pstB] + X875_12340 [pstA] + X875_12350 [pstC] + X875_12360 [pstS] (relation type not given).
  Lipopolysaccharide is linked to the complex of X875_17830 [wzt] + X875_17840 [wzm] (relation type not given).
  L-Arginine is linked to the complex of X875_14730 [artP] + X875_14710 [artQ] + X875_14700 [artM] + X875_14720 [artI] (relation type not given).
  Spermidine/Putrescine is linked to the complex of X875_15310 [potA] + X875_15320 [potB] + X875_15330 [potC] + X875_12750 [potD] (relation type not given).
  Thiamine is linked to the complex of X875_18010 [thiQ] + X875_18000 [thiP] + X875_15010 [thiB] (relation type not given).
  Fe3+ is linked to the complex of X875_9080 [afuC]/X875_20080 [afuC] + X875_9090 [afuB]/X875_20070 [afuB] + X875_9100 [afuA]/X875_20060 [afuA]/X875_14240 [afuA] (relation type not given).
  Molybdate is linked to the complex of X875_20530 [modF] + X875_13530 [modC] + X875_13520 [modB] + X875_13510 [modA] (relation type not given).
  Lipoprotein is linked to the complex of X875_4710 [lolD] + X875_4700 [lolC_E_F]/X875_4720 [lolC_E_F] (relation type not given).
  Lipopolysaccharide is linked to the complex of X875_5070 [lptB] + X875_5820 [lptG] + X875_5810 [lptF] (relation type not given).
  Heme is linked to the complex of X875_16940 [ccmA] + X875_16930 [ccmB] + X875_16920 [ccmC] (relation type not given).
  Maltose/Maltodextrin is linked to the complex of X875_5190 [malK] + X875_5160 [malG] + X875_5170 [malF] + X875_5180 [malE] (relation type not given).
  Galactose oligosaccharide/Cyclomaltodextrin/Maltodextrin is linked to X875_5190 [malK] (relation type not given).
  L-Valine/L-Leucine/L-Isoleucine is linked to X875_10790 [livK] (relation type not given).
  Mannitol/D-Sorbitol is linked to X875_5190 [malK] (relation type not given).
  D-Methionine is linked to the complex of X875_14340 [metN] + X875_14330 [metI] + X875_14310 [metQ]/X875_14320 [metQ] (relation type not given).
  Oligopeptide is linked to the complex of X875_15360 [oppF] + X875_15350 [oppC] + X875_15340 [oppB] + X875_16580 [oppA] (relation type not given).
  Dipeptide/Heme/5-Aminolevulinate is linked to the complex of X875_17020 [dppF] + X875_17000 [dppD] + X875_16990 [dppC] + X875_16980 [dppB] + X875_16960 [dppA]/X875_18750 [dppA]/X875_18820 [dppA] (relation type not given).
  alpha,alpha-Trehalose/Maltose is linked to X875_5190 [malK] (relation type not given).
  Phospholipid is linked to the complex of X875_16070 [mlaF] + X875_16060 [mlaE] + X875_16040 [mlaC] + X875_16050 [mlaD] + X875_16030 [mlaB] (relation type not given).
  Fe(III)hydroxamate is linked to the complex of X875_17160 [fhuD] + X875_17150 [fhuB] + X875_17170 [fhuC] (relation type not given).
  Zinc cation is linked to the complex of X875_9640 [znuC] + X875_7730 [znuB] + X875_3720 [znuA] (relation type not given).
  Fe2+/Manganese is linked to the complex of X875_16420 [sitB] + X875_16430 [sitD] + X875_16440 [sitC] + X875_16410 [sitA] (relation type not given).
  L-Arabinose is linked to the complex of X875_150 [araG] + X875_160 [araH] + X875_140 [araF] (relation type not given).
  Methyl beta-D-galactoside is linked to the complex of X875_18850 [mglA] + X875_18840 [mglC] + X875_18860 [mglB]/X875_18870 [mglB] (relation type not given).
  D-Xylose is linked to the complex of X875_19600 [xylG] + X875_19590 [xylH] + X875_19610 [xylF] (relation type not given).
  AI-2/D-Ribose/D-Xylose is linked to the complex of X875_17270 [rbsA]/X875_20170 [rbsA] + X875_17260 [rbsC]/X875_20160 [rbsC] + X875_17250 [rbsB]/X875_20180 [rbsB] (relation type not given).
  Biotin is linked to X875_4750 [bioY] (relation type not given).
  Biotin is linked to X875_4750 [bioY] (relation type not given).
  myo-Inositol is linked to the complex of X875_19370 [iatA] + X875_19360 [iatP] + X875_19380 [ibpA] (relation type not given).

[Genes]
  X875_9450: Sulfate ABC transporter, periplasmic sulfate-binding protein [K23163]
  X875_9460: Sulfate ABC transporter, inner membrane subunit CysT [K02046]
  X875_9470: Sulfate ABC transporter, inner membrane subunit CysW [K02047]
  X875_9480: Sulfate/thiosulfate import ATP-binding protein CysA [K02045; EC 7.3.2.3]
  X875_13510: Molybdate-binding periplasmic protein, ABC transporter [K02020]
  X875_13520: Molybdenum transport system permease protein modB [K02018]
  X875_13530: Molybdenum import ATP-binding protein ModC [K02017; EC 7.3.2.5]
  X875_20530: ModF protein [K05776]
  X875_9100: FbpA [K02012]
  X875_20060: hypothetical protein [K02012]
  X875_14240: Thiamine transporter substrate binding subunit [K02012]
  X875_9090: Binding-protein-dependent transport system inner membrane component [K02011]
  X875_20070: Ferric transport system permease protein fbpB [K02011]
  X875_9080: ABC transporter protein [K02010; EC 7.2.2.7]
  X875_20080: Fe(3+) ions import ATP-binding protein FbpC [K02010; EC 7.2.2.7]
  X875_15010: Thiamine-binding periplasmic protein [K02064]
  X875_18000: Thiamine transport system permease protein ThiP [K02063]
  X875_18010: Thiamine import ATP-binding protein ThiQ [K02062; EC 7.6.2.15]
  X875_12750: Spermidine/putrescine-binding periplasmic protein 1 [K11069]
  X875_15330: Spermidine/putrescine transport system permease protein PotC [K11070]
  X875_15320: Spermidine/putrescine ABC superfamily ATP binding cassette transporter, membrane protein [K11071]
  X875_15310: Spermidine/putrescine import ATP-binding protein PotA [K11072; EC 7.6.2.11]
  X875_5180: Maltose-binding periplasmic protein [K10108]
  X875_5170: MalF protein [K10109]
  X875_5160: Maltose transport system permease protein malG [K10110]
  X875_5190: Maltose/maltodextrin import ATP-binding protein MalK [K10111; EC 7.5.2.-]
  X875_16040: ABC-type transport system involved in resistance to organic solvent [K07323]
  X875_16050: ABC-type transport system involved in resistance to organic solvent [K02067]
  X875_16060: ABC transporter permease protein [K02066]
  X875_16030: NTP binding protein (Contains STAS domain) [K07122]
  X875_16070: ABC transporter ATP-binding protein [K02065]
  X875_17250: D-ribose-binding periplasmic protein [K10439]
  X875_20180: Monosaccharide ABC transporter substrate-binding protein, CUT2 [K10439]
  X875_17260: Ribose transport system permease protein rbsC [K10440]
  X875_20160: RbsC [K10440]
  X875_17270: High-affinity D-ribose transport protein (ABC superfamily, atp_bind) [K10441; EC 7.5.2.7]
  X875_20170: MglA protein [K10441; EC 7.5.2.7]
  X875_17280: D-ribose pyranase [K06726; EC 5.4.99.62]
  X875_140: L-arabinose-binding periplasmic protein [K10537]
  X875_160: L-arabinose transport system permease protein AraH [K10538]
  X875_150: ABC transporter protein [K10539; EC 7.5.2.12]
  X875_18860: D-galactose-binding periplasmic protein [K10540]
  X875_18870: D-galactose-binding periplasmic protein [K10540]
  X875_18840: Galactoside transport system permease protein mglC [K10541]
  X875_18850: Galactose/methyl galactoside import ATP-binding protein MglA [K10542; EC 7.5.2.11]
  X875_19610: D-xylose-binding periplasmic protein [K10543]
  X875_19590: Xylose transport system permease protein xylH [K10544]
  X875_19600: D-xylose ABC transporter, ATP-binding protein [K10545; EC 7.5.2.10]
  X875_19380: Periplasmic binding protein/LacI transcriptional regulator [K17208]
  X875_19360: Inner-membrane translocator [K17209]
  X875_19370: ABC transporter protein [K17210]
  X875_12360: ABC-type phosphate transport system substrate-binding protein [K02040]
  X875_12350: Phosphate transport system permease protein PstC [K02037]
  X875_12340: Phosphate transport system permease protein pstA [K02038]
  X875_12330: Phosphate import ATP-binding protein PstB [K02036; EC 7.3.2.1]
  X875_14720: ABC transporter arginine-binding protein [K09997]
  X875_14700: Arginine transport system permease protein [K09998]
  X875_14710: Arginine ABC transporter permease protein ArtQ [K09999]
  X875_14730: Arginine transport ATP-binding protein ArtP [K10000; EC 7.4.2.1]
  X875_10790: bifunctional amino acid-binding protein/DNA-binding protein [K01999]
  X875_14310: Outer membrane lipoprotein 1 [K02073]
  X875_14320: Outer membrane lipoprotein 1 [K02073]
  X875_14330: D-methionine transport system permease protein metI [K02072]
  X875_14340: Methionine import ATP-binding protein MetN [K02071]
  X875_16580: Periplasmic oligopeptide-binding protein [K15580]
  X875_15340: ABC-type oligopeptide transport system [K15581]
  X875_15350: Binding-protein-dependent transport system inner membrane component [K15582]
  X875_15360: ABC transporter, ATP-binding protein [K10823, K15583]
  X875_16960: Periplasmic dipeptide transport protein [K12368]
  X875_18750: Heme-binding protein A [K12368]
  X875_18820: Periplasmic dipeptide transport protein [K12368]
  X875_16980: Dipeptide transport system permease protein dppB [K12369]
  X875_16990: Dipeptide transport system permease protein dppC [K12370]
  X875_17000: Dipeptide transport ATP-binding protein DppD [K12371]
  X875_17020: Dipeptide transport ATP-binding protein DppF [K12372]
  X875_9770: dipeptide ABC superfamily ATP-binding cassette transporter, binding protein [K19226]
  X875_9780: Peptide transport system permease protein SapB [K19227]
  X875_9790: Peptide transport system permease protein sapC [K19228]
  X875_9800: Peptide transport system ATP-binding protein SapD [K19229]
  X875_14500: Peptide transport system ATP-binding protein SapF [K19230]
  X875_17160: ABC-type Fe3+-hydroxamate transport system, periplasmic component [K23227]
  X875_17150: Transport system permease protein [K23228]
  X875_17170: ABC transporter protein [K10829; EC 7.2.2.16]
  X875_3720: Zinc (Zn2+) ABC superfamily ATP binding cassette transporter, binding protein [K09815]
  X875_7730: High-affinity zinc uptake system membrane protein znuB [K09816]
  X875_9640: Zinc import ATP-binding protein ZnuC [K09817; EC 7.2.2.20]
  X875_16410: periplasmic iron-binding protein [K11604]
  X875_16440: iron transport system membrane protein [K11605]
  X875_16430: Chelated iron transport system membrane protein yfeD [K11606]
  X875_16420: iron transport system ATP-binding protein [K11607]
  X875_4750: Biotin biosynthesis protein BioY [K03523]
  X875_17840: ABC transporter integral membrane subunit [K09690]
  X875_17830: ABC transporter ATP binding subunit [K09691; EC 7.5.2.14]
  X875_4700: Lipoprotein-releasing system transmembrane protein lolC [K09808]
  X875_4720: Lipoprotein-releasing system transmembrane protein lolC [K09808]
  X875_4710: Lipoprotein releasing system, ATP-binding protein [K09810; EC 7.6.2.-]
  X875_16910: Cytochrome c maturation protein D [K02196]
  X875_16920: CcmC [K02195]
  X875_16930: ABC transporter involved in cytochrome c biogenesis [K02194]
  X875_16940: Cytochrome c biogenesis ATP-binding export protein CcmA [K02193; EC 7.6.2.5]
  X875_5810: Lipopolysaccharide export system permease protein lptF [K07091]
  X875_5820: Lipopolysaccharide export system permease protein lptG [K11720]
  X875_5070: Lipopolysaccharide export system ATP-binding protein LptB [K06861; EC 7.5.2.5]
  X875_5010: Cell division protein FtsX [K09811]
  X875_5000: Cell division ATP-binding protein FtsE [K09812]
  X875_12120: Lipid A export ATP-binding/permease protein MsbA [K11085; EC 7.5.2.6]
  X875_19730: Alpha-hemolysin translocation ATP-binding protein HlyB [K11004]
  X875_13590: microcin-H47 secretion/processing ATP-binding protein mchF [K13409]
  X875_4350: ABC transporter ATP-binding protein [K18893]
  X875_16800: LapA secretion ATP-binding protein [K12541]
  X875_9220: ATP-binding/permease protein CydC [K16012]
  X875_9210: ABC transporter, ATP-binding subunit [K16013]
  X875_10640: Macrolide export ATP-binding/permease protein MacB [K05685; EC 7.6.2.-]

[Compounds on the reference map, across all species]
Orthophosphate; L-Glutamate; D-Glucose; Heme; Manganese; Glycine; Zinc cation; L-Alanine; L-Lysine; L-Aspartate; Glutathione; Sulfate; L-Arginine; L-Glutamine; L-Serine; Copper; L-Ornithine; L-Phenylalanine; Urea; Nitrite; Sucrose; sn-Glycerol 3-phosphate; D-Fructose; Oligopeptide; Dipeptide; Choline; Glycerol; Biotin; D-Ribose; L-Leucine; Putrescine; L-Histidine; myo-Inositol; N-Acetyl-D-glucosamine; L-Proline; L-Amino acid; D-Mannose; Cobalt ion; D-Xylose; L-Valine; Cellobiose; L-Threonine; Maltose; Adenosine; Lactose; Nitrate; Taurine; Riboflavin; L-Arabinose; HCO3-; Nickel; Inosine; Uridine; Spermidine; Thiosulfate; Deoxyguanosine; D-Galacturonate; Lipopolysaccharide; Thiamine; Xylitol; Guanosine; Mannitol; L-Isoleucine; 5-Aminolevulinate; Pectate; Cytidine; Carnitine; L-Cystine; Raffinose; Erythritol; Deoxyuridine; Deoxyadenosine; Betaine; D-Sorbitol; D-Methionine; Phospholipid; Deoxycytidine; Choline sulfate; Cyclomaltodextrin; alpha,alpha-Trehalose; Orthophosphoric monoester; Hydroxyproline; Inositol 1-phosphate; 4-Trimethylammoniobutanoate; 4-Amino-5-hydroxymethyl-2-methylpyrimidine; Sodium cation; Cyanate; D-Allose; Phthalate; Xylobiose; Bacitracin; Chitobiose; Nopaline; D-Rhamnose; Xanthosine; Lipoprotein; Maltotriose; Maltodextrin; Oleandomycin; Isomaltotriose; Digalacturonate; 2-Aminoethylphosphonate; Galactose oligosaccharide; Methyl beta-D-galactoside; (E)-4-(Trimethylammonio)but-2-enoate; Octopine; Ciprofloxacin; Melibiose; Deoxyinosine; Vitamin B12; Fe(III)hydroxamate; Fe(III)dicitrate; Fe-enterobactin; Molybdate; Norfloxacin; Capsular polysaccharide; Lipo-oligosaccharide; Teichoic acid; Hemine; Sparfloxacin; Moxifloxacin; Polymyxin B; Colistin sulfate; Fe2+; Fe3+; Alkanesulfonate; Coelichelin; AI-2; Mannopine; Nickel(2+); N-Formyl-4-amino-5-aminomethyl-2-methylpyrimidine; alpha-1,5-L-Arabinobiose; alpha-1,5-L-Arabinotriose; alpha-1,5-L-Arabinotetraose; Aldotetraouronic acid; Tungstate; D-Galactofuranose; S-Methyl-L-cysteine; Maltotetraose

This pathway is ABC transporters - Mannheimia varigena USDA-ARS-USMARC-1388.
KEGG pathway mve02010
Class: Environmental Information Processing > Membrane transport

The ATP-binding cassette (ABC) transporters form one of the largest known protein families, and are widespread in bacteria, archaea, and eukaryotes. They couple ATP hydrolysis to active transport of a wide variety of substrates such as ions, sugars, lipids, sterols, peptides, proteins, and drugs. The structure of a prokaryotic ABC transporter usually consists of three components; typically two integral membrane proteins each having six transmembrane segments, two peripheral proteins that bind and hydrolyze ATP, and a periplasmic (or lipoprotein) substrate-binding protein. Many of the genes for the three components form operons as in fact observed in many bacterial and archaeal genomes. On the other hand, in a typical eukaryotic ABC transporter, the membrane spanning protein and the ATP-binding protein are fused, forming a multi-domain protein with the membrane-spanning domain (MSD) and the nucleotide-binding domain (NBD).
